One subsystem of BiGGr 562_13557, a genome-scale metabolic model of Escherichia coli (genome 562.13557): 301 reactions and 265 genes (part 2 of 2).
The model file names no subsystems; reactions are grouped by the subsystem or pathway that their identifiers have in BiGG, VMH, KEGG or MetaCyc, so a group may be only a fragment of its pathway.

reaction | equation | compartment | EC | gene rule | PMID
Na+/myo-inositol symporter (periplasm) | myo-inositol [periplasm] + sodium(1+) [periplasm] → myo-inositol [cytosol] + sodium(1+) [cytosol] | several | - | CEFGEMMK_04580 | -
L-methionine R-oxide transport via ABC system (periplasm) | ATP(4-) [cytosol] + H2O [cytosol] + L-methionine (R)-S-oxide [periplasm] → ADP(3-) [cytosol] + hydron [cytosol] + L-methionine (R)-S-oxide [cytosol] + phosphate [cytosol] | several | - | - | -
methanesulfonate transport via ABC system (periplasm) | ATP(4-) [cytosol] + H2O [cytosol] + methanesulfonate [periplasm] → ADP(3-) [cytosol] + hydron [cytosol] + methanesulfonate [cytosol] + phosphate [cytosol] | several | - | CEFGEMMK_01051 and CEFGEMMK_01054 and CEFGEMMK_01052 | -
maltose transport via ABC system (periplasm) | ATP(4-) [cytosol] + H2O [cytosol] + maltose [periplasm] → ADP(3-) [cytosol] + hydron [cytosol] + maltose [cytosol] + phosphate [cytosol] | several | 3.6.3.19 | CEFGEMMK_04955 and CEFGEMMK_04957 and CEFGEMMK_04954 and CEFGEMMK_04956 | -
Mannose-6-phosphate transport via phosphate antiport (periplasm) | alpha-D-mannose 6-phosphate(2-) [periplasm] + 2 phosphate [cytosol] → alpha-D-mannose 6-phosphate(2-) [cytosol] + 2 phosphate [periplasm] | several | - | CEFGEMMK_04563 | -
Cobinamide transport via ABC system (uptake, periplasm) | ATP(4-) [cytosol] + cobinamide [periplasm] + H2O [cytosol] → ADP(3-) [cytosol] + cobinamide [cytosol] + hydron [cytosol] + phosphate [cytosol] | several | 3.6.3.33 | CEFGEMMK_02272 and CEFGEMMK_00156 and CEFGEMMK_02270 | -
mannitol transport via PEP:Pyr PTS (periplasm) | D-mannitol [periplasm] + phosphonatoenolpyruvate [cytosol] → D-mannitol 1-phosphate(2-) [cytosol] + pyruvate [cytosol] | several | - | (CEFGEMMK_03180 and CEFGEMMK_04397 and CEFGEMMK_03181) or (CEFGEMMK_03180 and CEFGEMMK_03723 and CEFGEMMK_03722 and CEFGEMMK_03181) or (CEFGEMMK_03180 and CEFGEMMK_03464 and CEFGEMMK_03461 and CEFGEMMK_03463 and CEFGEMMK_03181) | -
NMN permease (periplasm) | NMN(-) [periplasm] → NMN(-) [cytosol] | several | - | CEFGEMMK_00775 | -
Pantothenate sodium symporter (periplasm) | sodium(1+) [periplasm] + (R)-pantothenate [periplasm] → sodium(1+) [cytosol] + (R)-pantothenate [cytosol] | several | - | CEFGEMMK_04031 | -
L-proline transport via ABC system (periplasm) | ATP(4-) [cytosol] + H2O [cytosol] + L-proline [periplasm] → ADP(3-) [cytosol] + hydron [cytosol] + phosphate [cytosol] + L-proline [cytosol] | several | - | CEFGEMMK_03437 and CEFGEMMK_03438 and CEFGEMMK_03439 | -
Na+/Proline-L symporter (periplasm) | sodium(1+) [periplasm] + L-proline [periplasm] → sodium(1+) [cytosol] + L-proline [cytosol] | several | - | CEFGEMMK_01199 | -
putrescine transport via ABC system (periplasm) | ATP(4-) [cytosol] + H2O [cytosol] + 1,4-butanediammonium [periplasm] → ADP(3-) [cytosol] + hydron [cytosol] + phosphate [cytosol] + 1,4-butanediammonium [cytosol] | several | 3.6.3.31 | (CEFGEMMK_00930 and CEFGEMMK_00931 and CEFGEMMK_00933 and CEFGEMMK_00932) or (CEFGEMMK_01914 and CEFGEMMK_01912 and CEFGEMMK_01913 and CEFGEMMK_01911) or (CEFGEMMK_01490 and CEFGEMMK_01491 and CEFGEMMK_01424 and CEFGEMMK_01423) | -
Adenosylcobalamin transport via ABC system (periplasm) | cobamamide [periplasm] + ATP(4-) [cytosol] + H2O [cytosol] → cobamamide [cytosol] + ADP(3-) [cytosol] + hydron [cytosol] + phosphate [cytosol] | several | - | CEFGEMMK_02270 and CEFGEMMK_00156 and CEFGEMMK_02272 | -
L-carnitine transport via ABC system (periplasm) | ATP(4-) [cytosol] + (R)-carnitine [periplasm] + H2O [cytosol] → ADP(3-) [cytosol] + (R)-carnitine [cytosol] + hydron [cytosol] + phosphate [cytosol] | several | - | CEFGEMMK_03439 and CEFGEMMK_03437 and CEFGEMMK_03438 | -
crotonobetaine transport via ABC system (periplasm) | ATP(4-) [cytosol] + (E)-4-(trimethylammonio)but-2-enoate [periplasm] + H2O [cytosol] → ADP(3-) [cytosol] + (E)-4-(trimethylammonio)but-2-enoate [cytosol] + hydron [cytosol] + phosphate [cytosol] | several | - | CEFGEMMK_03438 and CEFGEMMK_03437 and CEFGEMMK_03439 | -
D-ribose transport via ABC system (periplasm) | ATP(4-) [cytosol] + H2O [cytosol] + D-ribofuranose [periplasm] → ADP(3-) [cytosol] + hydron [cytosol] + phosphate [cytosol] + D-ribofuranose [cytosol] | several | 3.6.3.17 | (CEFGEMMK_05174 and CEFGEMMK_05172 and CEFGEMMK_05173 and CEFGEMMK_05175) or (CEFGEMMK_04648 and CEFGEMMK_04649 and CEFGEMMK_04647 and CEFGEMMK_04646) | -
Glycerol-3-phosphate : phosphate antiporter (periplasm) | sn-glycerol 3-phosphate(2-) [periplasm] + phosphate [cytosol] → sn-glycerol 3-phosphate(2-) [cytosol] + phosphate [periplasm] | several | - | CEFGEMMK_03013 | -
glycolate transport via sodium symport (periplasm) | glycolate [periplasm] + sodium(1+) [periplasm] → glycolate [cytosol] + sodium(1+) [cytosol] | several | - | CEFGEMMK_05008 | -
glycerol transport via channel (periplasm) | glycerol [cytosol] ⇌ glycerol [periplasm] | several | - | CEFGEMMK_04834 | -
H2O transport via diffusion (periplasm) | H2O [periplasm] ⇌ H2O [cytosol] | several | - | CEFGEMMK_00956 | -
L-glutamine transport via ABC system (periplasm) | ATP(4-) [cytosol] + L-glutamine [periplasm] + H2O [cytosol] → ADP(3-) [cytosol] + L-glutamine [cytosol] + hydron [cytosol] + phosphate [cytosol] | several | 3.6.3.21 | CEFGEMMK_00883 and CEFGEMMK_00881 and CEFGEMMK_00882 | -
L-glutamate transport via ABC system (periplasm) | ATP(4-) [cytosol] + L-glutamate(1-) [periplasm] + H2O [cytosol] → ADP(3-) [cytosol] + L-glutamate(1-) [cytosol] + hydron [cytosol] + phosphate [cytosol] | several | 3.6.3.21 | CEFGEMMK_00678 and CEFGEMMK_00680 and CEFGEMMK_00679 and CEFGEMMK_00677 | -
L-histidine transport via ABC system (periplasm) | ATP(4-) [cytosol] + H2O [cytosol] + L-histidine zwitterion [periplasm] → ADP(3-) [cytosol] + hydron [cytosol] + L-histidine zwitterion [cytosol] + phosphate [cytosol] | several | 3.6.3.21 | CEFGEMMK_03078 and CEFGEMMK_03077 and CEFGEMMK_03079 and CEFGEMMK_03080 | -
Na+/glutamate symport (periplasm) | L-glutamate(1-) [periplasm] + sodium(1+) [periplasm] → L-glutamate(1-) [cytosol] + sodium(1+) [cytosol] | several | - | CEFGEMMK_04452 | -
Glyceraldehyde facilitated diffusion (periplasm) | D-glyceraldehyde [periplasm] ⇌ D-glyceraldehyde [cytosol] | several | - | CEFGEMMK_04834 | -
D-glucose transport via PEP:Pyr PTS (periplasm) | D-glucopyranose [periplasm] + phosphonatoenolpyruvate [cytosol] → D-glucopyranose 6-phosphate(2-) [cytosol] + pyruvate [cytosol] | several | - | (CEFGEMMK_02177 and CEFGEMMK_03180 and CEFGEMMK_03182 and CEFGEMMK_03181) or (CEFGEMMK_01403 and CEFGEMMK_03181 and CEFGEMMK_03180 and CEFGEMMK_03182) or (CEFGEMMK_02382 and CEFGEMMK_03180 and CEFGEMMK_02381 and CEFGEMMK_02380 and CEFGEMMK_03181) | -
Urea transport via facilitate diffusion (periplasm) | carbamimidic acid [periplasm] ⇌ carbamimidic acid [cytosol] | several | - | CEFGEMMK_04834 | -
sn-Glycerol 3-phosphate transport via ABC system (periplasm) | ATP(4-) [cytosol] + sn-glycerol 3-phosphate(2-) [periplasm] + H2O [cytosol] → ADP(3-) [cytosol] + sn-glycerol 3-phosphate(2-) [cytosol] + hydron [cytosol] + phosphate [cytosol] | several | 3.6.3.20 | CEFGEMMK_04209 and CEFGEMMK_04208 and CEFGEMMK_04210 and CEFGEMMK_04207 | -
D-galactose transport via ABC system (periplasm) | ATP(4-) [cytosol] + alpha-D-galactose [periplasm] + H2O [cytosol] → ADP(3-) [cytosol] + alpha-D-galactose [cytosol] + hydron [cytosol] + phosphate [cytosol] | several | 3.6.3.17 | (CEFGEMMK_02924 and CEFGEMMK_02925 and CEFGEMMK_02926) or (CEFGEMMK_05172 and CEFGEMMK_05174 and CEFGEMMK_05173 and CEFGEMMK_05175) | -
arsenite efflux via ATP hydrolysis (periplasm) | arsenite(3-) [cytosol] + ATP(4-) [cytosol] + H2O [cytosol] → ADP(3-) [cytosol] + arsenite(3-) [periplasm] + hydron [cytosol] + phosphate [cytosol] | several | 3.6.3.16 | CEFGEMMK_04287 | -
cellobiose transport via PEP:Pyr PTS | cellobiose [extracellular space] + phosphonatoenolpyruvate [cytosol] → 6-phosphonato-beta-D-glucosyl-(1->4)-D-glucose(2-) [cytosol] + pyruvate [cytosol] | several | - | (CEFGEMMK_03475 and CEFGEMMK_03181 and CEFGEMMK_03180) or (CEFGEMMK_03181 and CEFGEMMK_02298 and CEFGEMMK_02297 and CEFGEMMK_02296 and CEFGEMMK_03180) | -
D-mannose transport via PEP:Pyr PTS (periplasm) | D-mannopyranose [periplasm] + phosphonatoenolpyruvate [cytosol] → alpha-D-mannose 6-phosphate(2-) [cytosol] + pyruvate [cytosol] | several | - | CEFGEMMK_02382 and CEFGEMMK_02381 and CEFGEMMK_02380 and CEFGEMMK_03181 and CEFGEMMK_03180 | -
maltose transport via PEP:Pyr PTS (periplasm) | maltose [periplasm] + phosphonatoenolpyruvate [cytosol] → alpha-maltose 6'-phosphate(2-) [cytosol] + pyruvate [cytosol] | several | - | CEFGEMMK_02177 and CEFGEMMK_03182 and CEFGEMMK_03180 and CEFGEMMK_03181 | -
D-cysteine uptake via ABC system (periplasm) | ATP(4-) [cytosol] + D-cysteine zwitterion [periplasm] + H2O [cytosol] → ADP(3-) [cytosol] + D-cysteine zwitterion [cytosol] + hydron [cytosol] + phosphate [cytosol] | several | - | - | -
D-glucose transport via ABC system (periplasm) | ATP(4-) [cytosol] + D-glucopyranose [periplasm] + H2O [cytosol] → ADP(3-) [cytosol] + D-glucopyranose [cytosol] + hydron [cytosol] + phosphate [cytosol] | several | 3.6.3.17 | CEFGEMMK_02925 and CEFGEMMK_02924 and CEFGEMMK_02926 | -
O-Acetyl-L-serine export via facilitated transport | O-acetyl-L-serine [cytosol] → O-acetyl-L-serine [periplasm] | several | - | CEFGEMMK_03341 or CEFGEMMK_01814 | -
sn-glycerol-3-phosphoglycerol transport via ABC system (periplasm) | ATP(4-) [cytosol] + sn-glycero-3-phosphoglycerol(1-) [periplasm] + H2O [cytosol] → ADP(3-) [cytosol] + sn-glycero-3-phosphoglycerol(1-) [cytosol] + hydron [cytosol] + phosphate [cytosol] | several | - | CEFGEMMK_04207 and CEFGEMMK_04208 and CEFGEMMK_04210 and CEFGEMMK_04209 | -
sn-glycerol-3-phosphoethanolamine transport via ABC system (periplasm) | ATP(4-) [cytosol] + 1-(sn-glycero-3-O-phosphonato)-1D-myo-inositol [periplasm] + H2O [cytosol] → ADP(3-) [cytosol] + 1-(sn-glycero-3-O-phosphonato)-1D-myo-inositol [cytosol] + hydron [cytosol] + phosphate [cytosol] | several | - | CEFGEMMK_04207 and CEFGEMMK_04208 and CEFGEMMK_04210 and CEFGEMMK_04209 | -
sn-glycerol-3-phosphoserine transport via ABC system (periplasm) | ATP(4-) [cytosol] + sn-glycero-3-phosphoserine(1-) [periplasm] + H2O [cytosol] → ADP(3-) [cytosol] + sn-glycero-3-phosphoserine(1-) [cytosol] + hydron [cytosol] + phosphate [cytosol] | several | - | CEFGEMMK_04207 and CEFGEMMK_04208 and CEFGEMMK_04210 and CEFGEMMK_04209 | -
phosphatidate transport via ABC system (n-C16:0, periplasm) | ATP(4-) [cytosol] + H2O [cytosol] + 1,2-dihexadecanoyl-sn-glycerol-3-phosphate(2-) [cytosol] → ADP(3-) [cytosol] + hydron [cytosol] + 1,2-dihexadecanoyl-sn-glycerol-3-phosphate(2-) [periplasm] + phosphate [cytosol] | several | - | CEFGEMMK_01032 | -
D-alanyl-D-alanine (DalaDala) transport via ABC system (periplasm) | D-alanyl-D-alanine zwitterion [periplasm] + ATP(4-) [cytosol] + H2O [cytosol] → ADP(3-) [cytosol] + D-alanyl-D-alanine zwitterion [cytosol] + hydron [cytosol] + phosphate [cytosol] | several | - | (CEFGEMMK_04342 and CEFGEMMK_04340 and CEFGEMMK_04341 and CEFGEMMK_04338 and CEFGEMMK_04339) or (CEFGEMMK_01861 and CEFGEMMK_01862 and CEFGEMMK_01865 and CEFGEMMK_01863 and CEFGEMMK_01864) | -
sn-glycerol-3-phosphoethanolamine transport via ABC system (periplasm) | ATP(4-) [cytosol] + glycerophosphatidylethanolamine [periplasm] + H2O [cytosol] → ADP(3-) [cytosol] + glycerophosphatidylethanolamine [cytosol] + hydron [cytosol] + phosphate [cytosol] | several | - | CEFGEMMK_04207 and CEFGEMMK_04208 and CEFGEMMK_04210 and CEFGEMMK_04209 | -
sn-glycerol-3-phosphocholine transport via ABC system (periplasm) | ATP(4-) [cytosol] + choline alfoscerate [periplasm] + H2O [cytosol] → ADP(3-) [cytosol] + choline alfoscerate [cytosol] + hydron [cytosol] + phosphate [cytosol] | several | - | CEFGEMMK_04207 and CEFGEMMK_04208 and CEFGEMMK_04210 and CEFGEMMK_04209 | -
1,2 diacylglycerol transport via flipping (periplasm to cytoplasm, n-C14:1) | 1,2-di-(7Z-tetradecenoyl)-sn-glycerol [periplasm] → 1,2-di-(7Z-tetradecenoyl)-sn-glycerol [cytosol] | several | - | - | -
L-Prolinylglycine (Pro-Gly) transport via ABC system (periplasm) | ATP(4-) [cytosol] + H2O [cytosol] + L-prolinylglycine zwitterion [periplasm] → ADP(3-) [cytosol] + hydron [cytosol] + phosphate [cytosol] + L-prolinylglycine zwitterion [cytosol] | several | - | CEFGEMMK_04342 and CEFGEMMK_04340 and CEFGEMMK_04338 and CEFGEMMK_04339 and CEFGEMMK_04341 | -
Fructose transport via PEP:Pyr PTS (f6p generating) (periplasm) | beta-D-fructofuranose [periplasm] + phosphonatoenolpyruvate [cytosol] → beta-D-fructofuranose 6-phosphate(2-) [cytosol] + pyruvate [cytosol] | several | - | CEFGEMMK_02381 and CEFGEMMK_02380 and CEFGEMMK_03181 and CEFGEMMK_02382 and CEFGEMMK_03180 | -
Glucose-6-phosphate transport via phosphate antiport (periplasm) | D-glucopyranose 6-phosphate(2-) [periplasm] + 2 phosphate [cytosol] → D-glucopyranose 6-phosphate(2-) [cytosol] + 2 phosphate [periplasm] | several | - | CEFGEMMK_04563 | -
(S)-Propane-1,2-diol facilitated transport (periplasm) | (S)-propane-1,2-diol [periplasm] ⇌ (S)-propane-1,2-diol [cytosol] | several | - | - | -
D-glucosamine transport via PEP:Pyr PTS (periplasm) | 2-ammonio-2-deoxy-D-glucopyranose [periplasm] + phosphonatoenolpyruvate [cytosol] → alpha-D-glucosamine 6-phosphate(1-) [cytosol] + pyruvate [cytosol] | several | - | CEFGEMMK_03180 and CEFGEMMK_03181 and CEFGEMMK_02382 and CEFGEMMK_02380 and CEFGEMMK_02381 | -
(R)-Propane-1,2-diol facilitated transport (periplasm) | (R)-propane-1,2-diol [periplasm] ⇌ (R)-propane-1,2-diol [cytosol] | several | - | - | -
KDO(2)-lipid IV A transport via ABC system (periplasm) | ATP(4-) [cytosol] + H2O [cytosol] + (KDO)2-lipid IVA(6-) [cytosol] → ADP(3-) [cytosol] + hydron [cytosol] + (KDO)2-lipid IVA(6-) [periplasm] + phosphate [cytosol] | several | - | CEFGEMMK_01032 | -
Fructose-6-phosphate transport via phosphate antiport (periplasm) | beta-D-fructofuranose 6-phosphate(2-) [periplasm] + 2 phosphate [cytosol] → beta-D-fructofuranose 6-phosphate(2-) [cytosol] + 2 phosphate [periplasm] | several | - | CEFGEMMK_04563 | -
propanal transport via channel (periplasm) | propanal [cytosol] ⇌ propanal [periplasm] | several | - | - | -
D-Glucosamine 6-phosphate transport via phosphate antiport (periplasm) | alpha-D-glucosamine 6-phosphate(1-) [periplasm] + 2 phosphate [cytosol] → alpha-D-glucosamine 6-phosphate(1-) [cytosol] + 2 phosphate [periplasm] | several | - | CEFGEMMK_04563 | -
phosphatidylethanolamine transport via ABC system (n-C16:0, periplasm) | ATP(4-) [cytosol] + H2O [cytosol] + 1,2-dihexadecanoyl-sn-glycero-3-phosphoethanolamine zwitterion [cytosol] → ADP(3-) [cytosol] + hydron [cytosol] + 1,2-dihexadecanoyl-sn-glycero-3-phosphoethanolamine zwitterion [periplasm] + phosphate [cytosol] | several | - | CEFGEMMK_01032 | -
1,2 diacylglycerol transport via flipping (periplasm to cytoplasm, n-C14:0) | 1,2 ditetradecanoylglycerol [periplasm] → 1,2 ditetradecanoylglycerol [cytosol] | several | - | - | -
1,2 diacylglycerol transport via flipping (periplasm to cytoplasm, n-C16:0) | 1,2-dipalmitoyl-sn-glycerol [periplasm] → 1,2-dipalmitoyl-sn-glycerol [cytosol] | several | - | - | -
1,2 diacylglycerol transport via flipping (periplasm to cytoplasm, n-C18:0) | 1,2-dioctadecanoyl-sn-glycerol [periplasm] → 1,2-dioctadecanoyl-sn-glycerol [cytosol] | several | - | - | -
phosphatidate transport via ABC system (n-C14:0, periplasm) | ATP(4-) [cytosol] + H2O [cytosol] + 1,2-dimyrsitoylphosphatidate(2-) [cytosol] → ADP(3-) [cytosol] + hydron [cytosol] + 1,2-dimyrsitoylphosphatidate(2-) [periplasm] + phosphate [cytosol] | several | - | CEFGEMMK_01032 | -
1,2 diacylglycerol transport via flipping (periplasm to cytoplasm, n-C12:0) | 1,2-dilauroyl-sn-glycerol [periplasm] → 1,2-dilauroyl-sn-glycerol [cytosol] | several | - | - | -
2-Acyl-sn-glycero-3-phosphoethanolamine (n-C14:0) transporter via facilitated diffusion (periplasm) | PE(0:0/14:0) [periplasm] → PE(0:0/14:0) [cytosol] | several | - | CEFGEMMK_03601 | -
2-Acyl-sn-glycero-3-phosphoethanolamine (n-C16:0) transporter via facilitated diffusion (periplasm) | 2-hexadecanoyl-sn-glycero-3-phosphoethanolamine zwitterion [periplasm] → 2-hexadecanoyl-sn-glycero-3-phosphoethanolamine zwitterion [cytosol] | several | - | CEFGEMMK_03601 | -
2-Acyl-sn-glycero-3-phosphoethanolamine (n-C18:0) transporter via facilitated diffusion (periplasm) | 2-octadecanoyl-sn-glycero-3-phosphoethanolamine [periplasm] → 2-octadecanoyl-sn-glycero-3-phosphoethanolamine [cytosol] | several | - | CEFGEMMK_03601 | -
phosphatidylethanolamine transport via ABC system (n-C18:0, periplasm) | ATP(4-) [cytosol] + H2O [cytosol] + 1,2-distearoylphosphatidylethanolamine zwitterion [cytosol] → ADP(3-) [cytosol] + hydron [cytosol] + 1,2-distearoylphosphatidylethanolamine zwitterion [periplasm] + phosphate [cytosol] | several | - | CEFGEMMK_01032 | -
L-Cysteinylglycine (Cys-Gly) transport via ABC system (periplasm) | ATP(4-) [cytosol] + L-cysteinylglycine zwitterion [periplasm] + H2O [cytosol] → ADP(3-) [cytosol] + L-cysteinylglycine zwitterion [cytosol] + hydron [cytosol] + phosphate [cytosol] | several | - | CEFGEMMK_04342 and CEFGEMMK_04340 and CEFGEMMK_04341 and CEFGEMMK_04338 and CEFGEMMK_04339 | -
1,2 diacylglycerol transport via flipping (periplasm to cytoplasm, n-C16:1) | 1,2-di-palmitoleoyl-2-sn-glycerol [periplasm] → 1,2-di-palmitoleoyl-2-sn-glycerol [cytosol] | several | - | - | -
1,2 diacylglycerol transport via flipping (periplasm to cytoplasm, n-C18:1) | 1,2-di-[(11Z)-octadecenoyl]glycerol [periplasm] → 1,2-di-[(11Z)-octadecenoyl]glycerol [cytosol] | several | - | - | -
Na+/Propionate symporter (periplasm) | sodium(1+) [periplasm] + propionate [periplasm] → sodium(1+) [cytosol] + propionate [cytosol] | several | - | CEFGEMMK_01199 | -
D-xylonate reversible tranposrt (periplasm) | D-xylonate [periplasm] ⇌ D-xylonate [cytosol] | several | - | - | -
2-Deoxy-D-glucose transport via PEP:Pyr PTS (periplasm) | 2-deoxy-D-glucopyranose [periplasm] + phosphonatoenolpyruvate [cytosol] → 2-deoxy-D-glucopyranose 6-phosphate(2-) [cytosol] + pyruvate [cytosol] | several | - | CEFGEMMK_03180 and CEFGEMMK_02380 and CEFGEMMK_02382 and CEFGEMMK_03181 and CEFGEMMK_02381 | -
arbutin transport via PEP:Pyr PTS (periplasm) | hydroquinone O-beta-D-glucopyranoside [periplasm] + phosphonatoenolpyruvate [cytosol] → arbutin 6-phosphate(2-) [cytosol] + pyruvate [cytosol] | several | - | CEFGEMMK_03475 and CEFGEMMK_03181 and CEFGEMMK_03180 | -
pyridoxal import | pyridoxal [periplasm] → pyridoxal [cytosol] | several | - | - | -
pyridoxine import | pyridoxine [periplasm] → pyridoxine [cytosol] | several | - | - | -
pyridoxamine import | pyridoxaminium(1+) [periplasm] → pyridoxaminium(1+) [cytosol] | several | - | - | -
chitobiose transport via PEP:Pyr PTS (periplasm) | N,N'-diacetylchitobiose [periplasm] + phosphonatoenolpyruvate [cytosol] → diacetylchitobiose-6'-phosphate(2-) [cytosol] + pyruvate [cytosol] | several | - | CEFGEMMK_02298 and CEFGEMMK_02297 and CEFGEMMK_02296 and CEFGEMMK_03180 and CEFGEMMK_03181 | -
F- efflux transport | fluoride [cytosol] → fluoride [periplasm] | several | - | CEFGEMMK_00648 | -
2,3-dihydroxypropane 1-sulfonate transporter | 3-sulfopropanediol(1-) [cytosol] → 3-sulfopropanediol(1-) [periplasm] | several | - | CEFGEMMK_04777 | -
sulfoquinovose transporter | 6-sulfo-alpha-D-quinovose(1-) [periplasm] → 6-sulfo-alpha-D-quinovose(1-) [cytosol] | several | - | CEFGEMMK_04776 | -
Quinate transport (periplasm) | (-)-quinic acid [periplasm] ⇌ (-)-quinic acid [cytosol] | several | - | - | -
sn-Glycerol 2-phosphate transport via ABC system (periplasm) | ATP(4-) [cytosol] + glycerol 2-phosphate(2-) [periplasm] + H2O [cytosol] → ADP(3-) [cytosol] + glycerol 2-phosphate(2-) [cytosol] + hydron [cytosol] + phosphate [cytosol] | several | - | CEFGEMMK_04207 and CEFGEMMK_04210 and CEFGEMMK_04208 and CEFGEMMK_04209 | -
cystine efflux transport | L-cystine [cytosol] → L-cystine [periplasm] | several | - | CEFGEMMK_04856 | -
pseudouridine transport via permease | pseudouridine [periplasm] → pseudouridine [cytosol] | several | - | CEFGEMMK_02940 | -
Methane Transport(periplasm) | methane [cytosol] → methane [periplasm] | several | - | - | -
copper transport out via permease (no H+) | copper(1+) [cytosol] → copper(1+) [periplasm] | several | - | CEFGEMMK_04065 or CEFGEMMK_00500 or CEFGEMMK_01976 or CEFGEMMK_00598 or CEFGEMMK_05104 or CEFGEMMK_03709 or CEFGEMMK_00880 | -
CO2 transporter via diffusion (periplasm) | CO2 [periplasm] ⇌ CO2 [cytosol] | several | - | none (spontaneous) | -
acetaldehyde reversible transport (periplasm) | acetaldehyde [periplasm] ⇌ acetaldehyde [cytosol] | several | - | none (spontaneous) | -
formaldehyde transport via diffusion (periplasm) | formaldehyde [periplasm] ⇌ formaldehyde [cytosol] | several | - | none (spontaneous) | -
h2s transport (periplasm) | hydrogen sulfide [cytosol] → hydrogen sulfide [periplasm] | several | - | none (spontaneous) | -
hydrogen transport diffusion (periplasm) | dihydrogen [periplasm] ⇌ dihydrogen [cytosol] | several | - | none (spontaneous) | -
Methanol reversible transport via diffusion (periplasm) | methanol [periplasm] ⇌ methanol [cytosol] | several | - | none (spontaneous) | -
ethanol reversible transport via diffusion (periplasm) | ethanol [periplasm] ⇌ ethanol [cytosol] | several | - | none (spontaneous) | -
Dimethyl sulfoxide transport via diffusion (periplasm) | dimethyl sulfoxide [periplasm] ⇌ dimethyl sulfoxide [cytosol] | several | - | none (spontaneous) | -
D-allose transport via ABC system (periplasm) | aldehydo-D-allose [periplasm] + ATP(4-) [cytosol] + H2O [cytosol] → ADP(3-) [cytosol] + aldehydo-D-allose [cytosol] + hydron [cytosol] + phosphate [cytosol] | several | - | GAP | -
2-O-alpha-mannosyl-D-glycerate transport via PEP:Pyr PTS (periplasm) | 2-(alpha-D-mannosyl)-D-glycerate [periplasm] + phosphonatoenolpyruvate [cytosol] → 2-O-(6-phospho-alpha-D-mannosyl)-D-glycerate [cytosol] + pyruvate [cytosol] | several | - | GAP | -
Galactitol transport via PEP:Pyr PTS (periplasm) | galactitol [periplasm] + phosphonatoenolpyruvate [cytosol] → galactitol 1-phosphate(2-) [cytosol] + pyruvate [cytosol] | several | - | GAP | -
Na+/ 2,3-Dioxo-L-gulonate symport (periplasm) | 2,3-diketogulonate [periplasm] + sodium(1+) [periplasm] → 2,3-diketogulonate [cytosol] + sodium(1+) [cytosol] | several | - | GAP | -
methylpshophonic acid abc transporter | ATP(4-) [cytosol] + H2O [cytosol] + methylphosphonate(1-) [periplasm] → ADP(3-) [cytosol] + hydron [cytosol] + methylphosphonate(1-) [cytosol] + phosphate [cytosol] | several | - | GAP | -
L-valine transport via ABC system (periplasm) | ATP(4-) [cytosol] + H2O [cytosol] + L-valine zwitterion [periplasm] → ADP(3-) [cytosol] + hydron [cytosol] + phosphate [cytosol] + L-valine zwitterion [cytosol] | several | - | CEFGEMMK_04215 and CEFGEMMK_04214 and CEFGEMMK_04220 and CEFGEMMK_04213 and CEFGEMMK_04212 | -
L-valine transport out via proton antiport (periplasm) | hydron [periplasm] + L-valine zwitterion [cytosol] → hydron [cytosol] + L-valine zwitterion [periplasm] | several | - | (CEFGEMMK_03442 and CEFGEMMK_03441) or CEFGEMMK_05086 | -
L-valine reversible transport via proton symport (periplasm) | hydron [periplasm] + L-valine zwitterion [periplasm] → hydron [cytosol] + L-valine zwitterion [cytosol] | several | - | CEFGEMMK_00433 | -
L-alanine transport via ABC system (periplasm) | L-alanine [periplasm] + ATP(4-) [cytosol] + H2O [cytosol] → ADP(3-) [cytosol] + L-alanine [cytosol] + hydron [cytosol] + phosphate [cytosol] | several | - | CEFGEMMK_04212 and CEFGEMMK_04214 and CEFGEMMK_04213 and CEFGEMMK_04220 and CEFGEMMK_04215 | -
L-alanine export via facilited diffusion | L-alanine [cytosol] → L-alanine [periplasm] | several | - | CEFGEMMK_03428 | -
L-alanine transport in via sodium symport (periplasm) | L-alanine [periplasm] + sodium(1+) [periplasm] → L-alanine [cytosol] + sodium(1+) [cytosol] | several | - | CEFGEMMK_00006 | -
L-alanine transport in via proton symport (periplasm) | L-alanine [periplasm] + hydron [periplasm] → L-alanine [cytosol] + hydron [cytosol] | several | - | CEFGEMMK_05154 or CEFGEMMK_05075 | -
L-cysteine uptake via ABC system (periplasm) | ATP(4-) [cytosol] + L-cysteine zwitterion [periplasm] + H2O [cytosol] → ADP(3-) [cytosol] + L-cysteine zwitterion [cytosol] + hydron [cytosol] + phosphate [cytosol] | several | 3.6.3.21 | CEFGEMMK_02511 and CEFGEMMK_02513 and CEFGEMMK_02510 | -
L-cysteine export via ABC system (cytoplasm to periplasm) | ATP(4-) [cytosol] + L-cysteine zwitterion [cytosol] + H2O [cytosol] → ADP(3-) [cytosol] + L-cysteine zwitterion [periplasm] + hydron [cytosol] + phosphate [cytosol] | several | 3.6.3.21 | CEFGEMMK_01007 and CEFGEMMK_01006 | -
L-cysteine export via facilitated transport | L-cysteine zwitterion [cytosol] → L-cysteine zwitterion [periplasm] | several | - | CEFGEMMK_03341 or CEFGEMMK_01814 | -
L-leucine transport via ABC system (periplasm) | ATP(4-) [cytosol] + H2O [cytosol] + L-leucine zwitterion [periplasm] → ADP(3-) [cytosol] + hydron [cytosol] + L-leucine zwitterion [cytosol] + phosphate [cytosol] | several | - | (CEFGEMMK_04213 and CEFGEMMK_04220 and CEFGEMMK_04215 and CEFGEMMK_04212 and CEFGEMMK_04214) or (CEFGEMMK_04216 and CEFGEMMK_04214 and CEFGEMMK_04213 and CEFGEMMK_04215 and CEFGEMMK_04212) | -
L-leucine transport out via proton antiport (periplasm) | hydron [periplasm] + L-leucine zwitterion [cytosol] → hydron [cytosol] + L-leucine zwitterion [periplasm] | several | - | CEFGEMMK_02361 or CEFGEMMK_05086 | -
L-leucine reversible transport via proton symport (periplasm) | hydron [periplasm] + L-leucine zwitterion [periplasm] → hydron [cytosol] + L-leucine zwitterion [cytosol] | several | - | CEFGEMMK_00433 | -
L-methionine transport via ABC system (periplasm) | ATP(4-) [cytosol] + H2O [cytosol] + L-methionine [periplasm] → ADP(3-) [cytosol] + hydron [cytosol] + L-methionine [cytosol] + phosphate [cytosol] | several | - | CEFGEMMK_00196 and CEFGEMMK_00195 and CEFGEMMK_00197 | -
L-methionine tranport out via proton antiport (periplasm) | hydron [periplasm] + L-methionine [cytosol] → hydron [cytosol] + L-methionine [periplasm] | several | - | CEFGEMMK_02361 or CEFGEMMK_05086 | -
L-serine via sodium symport (periplasm) | sodium(1+) [periplasm] + L-serine [periplasm] → sodium(1+) [cytosol] + L-serine [cytosol] | several | - | CEFGEMMK_03869 | -
L-serine export via facilitated transport | L-serine [cytosol] → L-serine [periplasm] | several | - | CEFGEMMK_01814 | -
L-serine reversible transport via proton symport (periplasm) | hydron [periplasm] + L-serine [periplasm] → hydron [cytosol] + L-serine [cytosol] | several | - | CEFGEMMK_03561 or CEFGEMMK_03894 | -
L-isoleucine transport via ABC system (periplasm) | ATP(4-) [cytosol] + H2O [cytosol] + L-isoleucine zwitterion [periplasm] → ADP(3-) [cytosol] + hydron [cytosol] + L-isoleucine zwitterion [cytosol] + phosphate [cytosol] | several | - | CEFGEMMK_04214 and CEFGEMMK_04213 and CEFGEMMK_04220 and CEFGEMMK_04215 and CEFGEMMK_04212 | -
L-isoleucine transport out via proton antiport (periplasm) | hydron [periplasm] + L-isoleucine zwitterion [cytosol] → hydron [cytosol] + L-isoleucine zwitterion [periplasm] | several | - | CEFGEMMK_05086 | -
L-isoleucine reversible transport via proton symport (periplasm) | hydron [periplasm] + L-isoleucine zwitterion [periplasm] → hydron [cytosol] + L-isoleucine zwitterion [cytosol] | several | - | CEFGEMMK_00433 | -
spermidine transport via ABC system (periplasm) | ATP(4-) [cytosol] + H2O [cytosol] + spermidine(3+) [periplasm] → ADP(3-) [cytosol] + hydron [cytosol] + phosphate [cytosol] + spermidine(3+) [cytosol] | several | 3.6.3.31 | (CEFGEMMK_01423 and CEFGEMMK_01490 and CEFGEMMK_01424 and CEFGEMMK_01491) or (CEFGEMMK_01911 and CEFGEMMK_01912 and CEFGEMMK_01913 and CEFGEMMK_01914) | -
spermidine transport out via proton antiport (periplasm) | hydron [periplasm] + spermidine(3+) [cytosol] → hydron [cytosol] + spermidine(3+) [periplasm] | several | - | CEFGEMMK_02154 and CEFGEMMK_02153 | -
Reduced glutathione via ABC system (periplasm) | ATP(4-) [cytosol] + glutathionate(1-) [periplasm] + H2O [cytosol] → ADP(3-) [cytosol] + glutathionate(1-) [cytosol] + hydron [cytosol] + phosphate [cytosol] | several | - | CEFGEMMK_00905 and CEFGEMMK_00904 and CEFGEMMK_00903 and CEFGEMMK_00906 | -
glutathione export via ABC system (cytoplasm to periplasm) | ATP(4-) [cytosol] + glutathionate(1-) [cytosol] + H2O [cytosol] → ADP(3-) [cytosol] + glutathionate(1-) [periplasm] + hydron [cytosol] + phosphate [cytosol] | several | - | CEFGEMMK_01006 and CEFGEMMK_01007 | -
glycine transport in via sodium symport (periplasm) | glycine [periplasm] + sodium(1+) [periplasm] → glycine [cytosol] + sodium(1+) [cytosol] | several | - | CEFGEMMK_00006 | -
glycine transport via facillitated diffusion | glycine [cytosol] ⇌ glycine [periplasm] | several | - | CEFGEMMK_04834 | -
glycine transport in via proton symport (periplasm) | glycine [periplasm] + hydron [periplasm] → glycine [cytosol] + hydron [cytosol] | several | - | CEFGEMMK_02364 or CEFGEMMK_05154 | -
beta-alanine transport in via proton symport (periplasm) | beta-alanine [periplasm] + hydron [periplasm] → beta-alanine [cytosol] + hydron [cytosol] | several | - | CEFGEMMK_05154 | -
D-alanine transport in via proton symport (periplasm) | D-alanine [periplasm] + hydron [periplasm] → D-alanine [cytosol] + hydron [cytosol] | several | - | CEFGEMMK_05154 | -
L-galactonate transport via proton symport (periplasm) | L-galactonate [periplasm] + hydron [periplasm] → L-galactonate [cytosol] + hydron [cytosol] | several | - | CEFGEMMK_05282 | -
thymine transport out via proton antiport (periplasm) | hydron [periplasm] + thymine [cytosol] → hydron [cytosol] + thymine [periplasm] | several | - | - | -
ethanolamine transport in via proton symport | ethanolaminium(1+) [periplasm] + hydron [periplasm] → ethanolaminium(1+) [cytosol] + hydron [cytosol] | several | - | - | -
L-alanyl-L-glutamate transport in via proton symport (periplasm) | L-alanyl-L-glutamate(1-) [periplasm] + hydron [periplasm] → L-alanyl-L-glutamate(1-) [cytosol] + hydron [cytosol] | several | - | CEFGEMMK_02192 or CEFGEMMK_04280 or CEFGEMMK_05075 or CEFGEMMK_00724 | -
L-alanyl-D-glutamate transport in via proton symport (periplasm) | L-alanyl-D-glutamate(1-) [periplasm] + hydron [periplasm] → L-alanyl-D-glutamate(1-) [cytosol] + hydron [cytosol] | several | - | CEFGEMMK_00724 or CEFGEMMK_02192 or CEFGEMMK_04280 or CEFGEMMK_05075 | -
Biotin transport via proton symport (periplasm) | biotinate [periplasm] + hydron [periplasm] → biotinate [cytosol] + hydron [cytosol] | several | - | - | -
D-tartrate transport via proton symport (3 H) (periplasm) | 3 hydron [periplasm] + D-tartrate(2-) [periplasm] → 3 hydron [cytosol] + D-tartrate(2-) [cytosol] | several | - | CEFGEMMK_05067 | -
quorum signal AI-2 exporter | (2R,4S)-2-methyltetrahydrofuran-2,3,3,4-tetrol [cytosol] → (2R,4S)-2-methyltetrahydrofuran-2,3,3,4-tetrol [periplasm] | several | - | CEFGEMMK_02155 | -
autoinducer-2 ABC transporter | ATP(4-) [cytosol] + H2O [cytosol] + (2R,4S)-2-methyltetrahydrofuran-2,3,3,4-tetrol [periplasm] → ADP(3-) [cytosol] + hydron [cytosol] + (2R,4S)-2-methyltetrahydrofuran-2,3,3,4-tetrol [cytosol] + phosphate [cytosol] | several | - | CEFGEMMK_01832 and CEFGEMMK_01835 and CEFGEMMK_01833 and CEFGEMMK_01834 | -
cholate transport via proton antiport | Cholate c [cytosol] + hydron [periplasm] → Cholate c [periplasm] + hydron [cytosol] | several | - | CEFGEMMK_05264 | -
4-hydroxybenzoate transport out via antiporter | 4-hydroxybenzoate [cytosol] + hydron [periplasm] → 4-hydroxybenzoate [periplasm] + hydron [cytosol] | several | - | CEFGEMMK_04015 and CEFGEMMK_04016 | -
uric acid transporter | hydron [periplasm] + 7H-purine-2,6,8-triol [periplasm] → hydron [cytosol] + 7H-purine-2,6,8-triol [cytosol] | several | - | CEFGEMMK_03674 | -
uridine transport in via proton symport (periplasm) | hydron [periplasm] + uridine [periplasm] → hydron [cytosol] + uridine [cytosol] | several | - | GAP | -
L-xylulose transport in via proton symport (periplasm) | hydron [periplasm] + L-xylulose [periplasm] → hydron [cytosol] + L-xylulose [cytosol] | several | - | GAP | -
S-methylmethionine permease (periplasm) | hydron [periplasm] + S-methyl-L-methionine [periplasm] → hydron [cytosol] + S-methyl-L-methionine [cytosol] | several | - | GAP | -
D-galactonate transport via proton symport (periplasm) | D-galactonate [periplasm] + hydron [periplasm] → D-galactonate [cytosol] + hydron [cytosol] | several | - | GAP | -

Subsystem: Transport, Inner Membrane